One subsystem of creinhardtii_no_underscores (svooss/iSO1949_N_oceanica-GEM), a genome-scale metabolic model of Chlamydomonas reinhardtii: 348 reactions and 65 genes (part 2 of 4).

reaction | equation | compartment | EC | gene rule | PMID
acyl-CoA: diacylglycerol acyltransferase (18:0) | 1,2-Diacyl-sn-glycerol (1-(11Z)-octadecenoyl,2-(9Z)-octadecenoyl, 18:1(11Z)/18:1(9Z)) + octadecanoyl-coa => Triacylglycerol (18:1(11Z)/18:1(9Z)/18:0) + CoA | cytosol | - | Cre01.g045903.t1.1 or Cre12.g557750.t1.1 or Cre03.g205050.t1.2 or Cre09.g386912.t1.1 or Cre06.g299050.t1.2 or Cre02.g079050.t1.1 | -
triacylglycerol acylhydrolase (18:1(11Z)/18:1(9Z)/18:0) | Triacylglycerol (18:1(11Z)/18:1(9Z)/18:0) + H2O => 1,2-Diacyl-sn-glycerol (1-(11Z)-octadecenoyl,2-(9Z)-octadecenoyl, 18:1(11Z)/18:1(9Z)) + octadecanoate (n-C18:0) + H+ | cytosol | - | Cre01.g002400.t1.1 or Cre03.g144524.t1.1 or Cre14.g611552.t1.1 or Cre14.g615550.t1.1 or Cre09.g391986.t1.1 or Cre03.g193500.t1.2 or Cre05.g234801.t1.1 or Cre06.g275150.t1.2 or Cre07.g325150.t1.1 or Cre12.g541352.t1.1 or Cre12.g541352.t2.1 or Cre12.g498750.t1.1 or Cre17.g698600.t1.1 or Cre17.g699100.t1.1 or Cre07.g322900.t1.1 | -
acyl-CoA: diacylglycerol acyltransferase (18:1(11Z)) | 1,2-Diacyl-sn-glycerol (1-(11Z)-octadecenoyl,2-(9Z)-octadecenoyl, 18:1(11Z)/18:1(9Z)) + (11Z)-octadecenoyl-coa => Triacylglycerol (18:1(11Z)/18:1(9Z)/18:1(11Z)) + CoA | cytosol | - | Cre01.g045903.t1.1 or Cre12.g557750.t1.1 or Cre03.g205050.t1.2 or Cre09.g386912.t1.1 or Cre06.g299050.t1.2 or Cre02.g079050.t1.1 | -
triacylglycerol acylhydrolase (18:1(11Z)/18:1(9Z)/18:1(11Z)) | Triacylglycerol (18:1(11Z)/18:1(9Z)/18:1(11Z)) + H2O => 1,2-Diacyl-sn-glycerol (1-(11Z)-octadecenoyl,2-(9Z)-octadecenoyl, 18:1(11Z)/18:1(9Z)) + octadecenoate (18:1(11Z)) + H+ | cytosol | - | Cre01.g002400.t1.1 or Cre03.g144524.t1.1 or Cre14.g611552.t1.1 or Cre14.g615550.t1.1 or Cre09.g391986.t1.1 or Cre03.g193500.t1.2 or Cre05.g234801.t1.1 or Cre06.g275150.t1.2 or Cre07.g325150.t1.1 or Cre12.g541352.t1.1 or Cre12.g541352.t2.1 or Cre12.g498750.t1.1 or Cre17.g698600.t1.1 or Cre17.g699100.t1.1 or Cre07.g322900.t1.1 | -
acyl-CoA: diacylglycerol acyltransferase (18:1(9Z)) | 1,2-Diacyl-sn-glycerol (1-(11Z)-octadecenoyl,2-(9Z)-octadecenoyl, 18:1(11Z)/18:1(9Z)) + (9Z)-octadecenoyl-coa => Triacylglycerol (18:1(11Z)/18:1(9Z)/18:1(9Z)) + CoA | cytosol | - | Cre01.g045903.t1.1 or Cre12.g557750.t1.1 or Cre03.g205050.t1.2 or Cre09.g386912.t1.1 or Cre06.g299050.t1.2 or Cre02.g079050.t1.1 | -
triacylglycerol acylhydrolase (18:1(11Z)/18:1(9Z)/18:1(9Z)) | Triacylglycerol (18:1(11Z)/18:1(9Z)/18:1(9Z)) + H2O => 1,2-Diacyl-sn-glycerol (1-(11Z)-octadecenoyl,2-(9Z)-octadecenoyl, 18:1(11Z)/18:1(9Z)) + octadecenoate (18:1(9Z)) + H+ | cytosol | - | Cre01.g002400.t1.1 or Cre03.g144524.t1.1 or Cre14.g611552.t1.1 or Cre14.g615550.t1.1 or Cre09.g391986.t1.1 or Cre03.g193500.t1.2 or Cre05.g234801.t1.1 or Cre06.g275150.t1.2 or Cre07.g325150.t1.1 or Cre12.g541352.t1.1 or Cre12.g541352.t2.1 or Cre12.g498750.t1.1 or Cre17.g698600.t1.1 or Cre17.g699100.t1.1 or Cre07.g322900.t1.1 | -
acyl-CoA: diacylglycerol acyltransferase (18:3(5Z,9Z,12Z)) | 1,2-Diacyl-sn-glycerol (1-(11Z)-octadecenoyl,2-(9Z)-octadecenoyl, 18:1(11Z)/18:1(9Z)) + pinolenyl-coa => Triacylglycerol (18:1(11Z)/18:1(9Z)/18:3(5Z,9Z,12Z)) + CoA | cytosol | - | Cre01.g045903.t1.1 or Cre12.g557750.t1.1 or Cre03.g205050.t1.2 or Cre09.g386912.t1.1 or Cre06.g299050.t1.2 or Cre02.g079050.t1.1 | -
triacylglycerol acylhydrolase (18:1(11Z)/18:1(9Z)/18:3(5Z,9Z,12Z)) | Triacylglycerol (18:1(11Z)/18:1(9Z)/18:3(5Z,9Z,12Z)) + H2O => 1,2-Diacyl-sn-glycerol (1-(11Z)-octadecenoyl,2-(9Z)-octadecenoyl, 18:1(11Z)/18:1(9Z)) + pinolenic acid (18:3(5Z,9Z,12Z)) + H+ | cytosol | - | Cre01.g002400.t1.1 or Cre03.g144524.t1.1 or Cre14.g611552.t1.1 or Cre14.g615550.t1.1 or Cre09.g391986.t1.1 or Cre03.g193500.t1.2 or Cre05.g234801.t1.1 or Cre06.g275150.t1.2 or Cre07.g325150.t1.1 or Cre12.g541352.t1.1 or Cre12.g541352.t2.1 or Cre12.g498750.t1.1 or Cre17.g698600.t1.1 or Cre17.g699100.t1.1 or Cre07.g322900.t1.1 | -
acyl-CoA: diacylglycerol acyltransferase (18:4(5Z,9Z,12Z,15Z)) | 1,2-Diacyl-sn-glycerol (1-(11Z)-octadecenoyl,2-(9Z)-octadecenoyl, 18:1(11Z)/18:1(9Z)) + coniferonyl-coa => Triacylglycerol (18:1(11Z)/18:1(9Z)/18:4(5Z,9Z,12Z,15Z)) + CoA | cytosol | - | Cre01.g045903.t1.1 or Cre12.g557750.t1.1 or Cre03.g205050.t1.2 or Cre09.g386912.t1.1 or Cre06.g299050.t1.2 or Cre02.g079050.t1.1 | -
triacylglycerol acylhydrolase (18:1(11Z)/18:1(9Z)/18:4(5Z,9Z,12Z,15Z)) | Triacylglycerol (18:1(11Z)/18:1(9Z)/18:4(5Z,9Z,12Z,15Z)) + H2O => 1,2-Diacyl-sn-glycerol (1-(11Z)-octadecenoyl,2-(9Z)-octadecenoyl, 18:1(11Z)/18:1(9Z)) + coniferonic acid (18:4(5Z,9Z,12Z,15Z)) | cytosol | - | Cre01.g002400.t1.1 or Cre03.g144524.t1.1 or Cre14.g611552.t1.1 or Cre14.g615550.t1.1 or Cre09.g391986.t1.1 or Cre03.g193500.t1.2 or Cre05.g234801.t1.1 or Cre06.g275150.t1.2 or Cre07.g325150.t1.1 or Cre12.g541352.t1.1 or Cre12.g541352.t2.1 or Cre12.g498750.t1.1 or Cre17.g698600.t1.1 or Cre17.g699100.t1.1 or Cre07.g322900.t1.1 | -
betaine lipid synthase (3-amino-3-carboxypropyltransferase) (18:1(11Z)/18:1(9Z)) | 1,2-Diacyl-sn-glycerol (1-(11Z)-octadecenoyl,2-(9Z)-octadecenoyl, 18:1(11Z)/18:1(9Z)) + S-Adenosyl-L-methionine => diacylglycerolhomoserine (18:1(11Z)/18:1(9Z)) + 5-Methylthioadenosine + H+ | cytosol | - | Cre07.g324200.t1.2 | -
betaine lipid synthase (trimethylase) (18:1(11Z)/18:1(9Z)) | diacylglycerolhomoserine (18:1(11Z)/18:1(9Z)) + 3 S-Adenosyl-L-methionine => diacylglyceryl-N,N,N-trimethylhomoserine (18:1(11Z)/18:1(9Z)) + 3 S-Adenosyl-L-homocysteine + 3 H+ | cytosol | - | Cre07.g324200.t1.2 | -
oleate desaturase (18:1(11Z)/18:2(9Z,12Z)) (DGTS) | diacylglyceryl-N,N,N-trimethylhomoserine (18:1(11Z)/18:1(9Z)) + O2 + 2 NADH => diacylglyceryl-N,N,N-trimethylhomoserine (18:1(11Z)/18:2(9Z,12Z)) + 2 H2O + 2 NAD+ | cytosol | - | Cre13.g590500.t1.1 or Cre17.g711150.t1.2 or Cre06.g288650.t1.2 | -
delta5 desaturase (18:1(11Z)/18:3(5Z,9Z,12Z)) (DGTS) | diacylglyceryl-N,N,N-trimethylhomoserine (18:1(11Z)/18:2(9Z,12Z)) + O2 + 2 NADH => diacylglyceryl-N,N,N-trimethylhomoserine (18:1(11Z)/18:3(5Z,9Z,12Z)) + 2 H2O + 2 NAD+ | cytosol | - | Cre10.g453600.t1.2 or Cre10.g453600.t2.1 or Cre13.g590500.t1.1 or Cre17.g711150.t1.2 or Cre06.g288650.t1.2 | -
linoleate desaturase (18:1(11Z)/18:4(5Z,9Z,12Z,15Z)) (DGTS) | diacylglyceryl-N,N,N-trimethylhomoserine (18:1(11Z)/18:3(5Z,9Z,12Z)) + O2 + 2 NADH => diacylglyceryl-N,N,N-trimethylhomoserine (18:1(11Z)/18:4(5Z,9Z,12Z,15Z)) + 2 H2O + 2 NAD+ | cytosol | - | Cre01.g037600.t1.1 or Cre01.g037650.t1.2 or Cre01.g037700.t1.2 or Cre13.g590500.t1.1 or Cre17.g711150.t1.2 or Cre06.g288650.t1.2 | -
1,2-diacyl-sn-glycerol acylhydrolase (18:1(11Z)/18:1(9Z)) | 1,2-Diacyl-sn-glycerol (1-(11Z)-octadecenoyl,2-(9Z)-octadecenoyl, 18:1(11Z)/18:1(9Z)) + H2O => 1-monoacylglycerol (18:1(11Z)) + octadecenoate (18:1(9Z)) + H+ | cytosol | - | Cre01.g002400.t1.1 or Cre03.g144524.t1.1 or Cre14.g611552.t1.1 or Cre14.g615550.t1.1 or Cre09.g391986.t1.1 or Cre03.g193500.t1.2 or Cre05.g234801.t1.1 or Cre06.g275150.t1.2 or Cre07.g325150.t1.1 or Cre12.g541352.t1.1 or Cre12.g541352.t2.1 or Cre12.g498750.t1.1 or Cre17.g698600.t1.1 or Cre17.g699100.t1.1 or Cre07.g322900.t1.1 | -
diacylglycerol kinase (18:1(11Z)/18:1(9Z)) | ATP + 1,2-Diacyl-sn-glycerol (1-(11Z)-octadecenoyl,2-(9Z)-octadecenoyl, 18:1(11Z)/18:1(9Z)) => ADP + 1-(11Z)-octadecenoyl,2-(9Z)-octadecenoyl-sn-glycerol 3-phosphate + H+ | cytosol | - | Cre07.g312400.t1.1 or Cre07.g325550.t1.1 | -
phospholipid: diacylglycerol acyltransferase (18:1(9Z)) | 1-(11Z)-octadecenoyl,2-(9Z)-octadecenoyl-sn-glycerol 3-phosphate + 1,2-Diacyl-sn-glycerol (1-hexadecanoyl,2-(11Z)-octadecenoyl, 16:0/18:1(11Z)) => 1-octadec-11-enoyl-sn-glycerol 3-phosphate + Triacylglycerol (16:0/18:1(11Z)/18:1(9Z)) | cytosol | - | Cre02.g106400.t1.1 | -
phospholipid: diacylglycerol acyltransferase (18:1(9Z)) | 1-(11Z)-octadecenoyl,2-(9Z)-octadecenoyl-sn-glycerol 3-phosphate + 1,2-Diacyl-sn-glycerol (1-hexadecanoyl,2-(9Z)-octadecenoyl, 16:0/18:1(9Z)) => 1-octadec-11-enoyl-sn-glycerol 3-phosphate + Triacylglycerol (16:0/18:1(9Z)/18:1(9Z)) | cytosol | - | Cre02.g106400.t1.1 | -
phospholipid: diacylglycerol acyltransferase (18:1(9Z)) | 1-(11Z)-octadecenoyl,2-(9Z)-octadecenoyl-sn-glycerol 3-phosphate + 1,2-Diacyl-sn-glycerol (1-octadecanoyl,2-(9Z)-octadecenoyl, 18:0/18:1(9Z)) => 1-octadec-11-enoyl-sn-glycerol 3-phosphate + Triacylglycerol (18:0/18:1(9Z)/18:1(9Z)) | cytosol | - | Cre02.g106400.t1.1 | -
phospholipid: diacylglycerol acyltransferase (18:1(9Z)) | 1-(11Z)-octadecenoyl,2-(9Z)-octadecenoyl-sn-glycerol 3-phosphate + 1,2-Diacyl-sn-glycerol (1,2-di-(11Z)-octadecenoyl, 18:1(11Z)/18:1(11Z)) => 1-octadec-11-enoyl-sn-glycerol 3-phosphate + Triacylglycerol (18:1(11Z)/18:1(11Z)/18:1(9Z)) | cytosol | - | Cre02.g106400.t1.1 | -
phospholipid: diacylglycerol acyltransferase (18:1(9Z)) | 1-(11Z)-octadecenoyl,2-(9Z)-octadecenoyl-sn-glycerol 3-phosphate + 1,2-Diacyl-sn-glycerol (1-(11Z)-octadecenoyl,2-(9Z)-octadecenoyl, 18:1(11Z)/18:1(9Z)) => 1-octadec-11-enoyl-sn-glycerol 3-phosphate + Triacylglycerol (18:1(11Z)/18:1(9Z)/18:1(9Z)) | cytosol | - | Cre02.g106400.t1.1 | -
phospholipid: diacylglycerol acyltransferase (18:1(9Z)) | 1-(11Z)-octadecenoyl,2-(9Z)-octadecenoyl-sn-glycerol 3-phosphate + 1,2-Diacyl-sn-glycerol (1-(9Z)-octadecenoyl,2-(11Z)-octadecenoyl, 18:1(9Z)/18:1(11Z)) => 1-octadec-11-enoyl-sn-glycerol 3-phosphate + Triacylglycerol (18:1(9Z)/18:1(11Z)/18:1(9Z)) | cytosol | - | Cre02.g106400.t1.1 | -
triacylglycerol acylhydrolase (18:1(9Z)/18:1(11Z)/18:1(9Z)) | Triacylglycerol (18:1(9Z)/18:1(11Z)/18:1(9Z)) + H2O => 1,2-Diacyl-sn-glycerol (1-(9Z)-octadecenoyl,2-(11Z)-octadecenoyl, 18:1(9Z)/18:1(11Z)) + octadecenoate (18:1(9Z)) + H+ | cytosol | - | Cre01.g002400.t1.1 or Cre03.g144524.t1.1 or Cre14.g611552.t1.1 or Cre14.g615550.t1.1 or Cre09.g391986.t1.1 or Cre03.g193500.t1.2 or Cre05.g234801.t1.1 or Cre06.g275150.t1.2 or Cre07.g325150.t1.1 or Cre12.g541352.t1.1 or Cre12.g541352.t2.1 or Cre12.g498750.t1.1 or Cre17.g698600.t1.1 or Cre17.g699100.t1.1 or Cre07.g322900.t1.1 | -
acyl-CoA: diacylglycerol acyltransferase (16:0) | 1,2-Diacyl-sn-glycerol (1-(9Z)-octadecenoyl,2-(11Z)-octadecenoyl, 18:1(9Z)/18:1(11Z)) + Palmitoyl-CoA (n-C16:0CoA) => Triacylglycerol (18:1(9Z)/18:1(11Z)/16:0) + CoA | cytosol | - | Cre01.g045903.t1.1 or Cre12.g557750.t1.1 or Cre03.g205050.t1.2 or Cre09.g386912.t1.1 or Cre06.g299050.t1.2 or Cre02.g079050.t1.1 | -
triacylglycerol acylhydrolase (18:1(9Z)/18:1(11Z)/16:0) | Triacylglycerol (18:1(9Z)/18:1(11Z)/16:0) + H2O => 1,2-Diacyl-sn-glycerol (1-(9Z)-octadecenoyl,2-(11Z)-octadecenoyl, 18:1(9Z)/18:1(11Z)) + Hexadecanoate (n-C16:0) + H+ | cytosol | - | Cre01.g002400.t1.1 or Cre03.g144524.t1.1 or Cre14.g611552.t1.1 or Cre14.g615550.t1.1 or Cre09.g391986.t1.1 or Cre03.g193500.t1.2 or Cre05.g234801.t1.1 or Cre06.g275150.t1.2 or Cre07.g325150.t1.1 or Cre12.g541352.t1.1 or Cre12.g541352.t2.1 or Cre12.g498750.t1.1 or Cre17.g698600.t1.1 or Cre17.g699100.t1.1 or Cre07.g322900.t1.1 | -
acyl-CoA: diacylglycerol acyltransferase (18:0) | 1,2-Diacyl-sn-glycerol (1-(9Z)-octadecenoyl,2-(11Z)-octadecenoyl, 18:1(9Z)/18:1(11Z)) + octadecanoyl-coa => Triacylglycerol (18:1(9Z)/18:1(11Z)/18:0) + CoA | cytosol | - | Cre01.g045903.t1.1 or Cre12.g557750.t1.1 or Cre03.g205050.t1.2 or Cre09.g386912.t1.1 or Cre06.g299050.t1.2 or Cre02.g079050.t1.1 | -
triacylglycerol acylhydrolase (18:1(9Z)/18:1(11Z)/18:0) | Triacylglycerol (18:1(9Z)/18:1(11Z)/18:0) + H2O => 1,2-Diacyl-sn-glycerol (1-(9Z)-octadecenoyl,2-(11Z)-octadecenoyl, 18:1(9Z)/18:1(11Z)) + octadecanoate (n-C18:0) + H+ | cytosol | - | Cre01.g002400.t1.1 or Cre03.g144524.t1.1 or Cre14.g611552.t1.1 or Cre14.g615550.t1.1 or Cre09.g391986.t1.1 or Cre03.g193500.t1.2 or Cre05.g234801.t1.1 or Cre06.g275150.t1.2 or Cre07.g325150.t1.1 or Cre12.g541352.t1.1 or Cre12.g541352.t2.1 or Cre12.g498750.t1.1 or Cre17.g698600.t1.1 or Cre17.g699100.t1.1 or Cre07.g322900.t1.1 | -
acyl-CoA: diacylglycerol acyltransferase (18:1(11Z)) | 1,2-Diacyl-sn-glycerol (1-(9Z)-octadecenoyl,2-(11Z)-octadecenoyl, 18:1(9Z)/18:1(11Z)) + (11Z)-octadecenoyl-coa => Triacylglycerol (18:1(9Z)/18:1(11Z)/18:1(11Z)) + CoA | cytosol | - | Cre01.g045903.t1.1 or Cre12.g557750.t1.1 or Cre03.g205050.t1.2 or Cre09.g386912.t1.1 or Cre06.g299050.t1.2 or Cre02.g079050.t1.1 | -
triacylglycerol acylhydrolase (18:1(9Z)/18:1(11Z)/18:1(11Z)) | Triacylglycerol (18:1(9Z)/18:1(11Z)/18:1(11Z)) + H2O => 1,2-Diacyl-sn-glycerol (1-(9Z)-octadecenoyl,2-(11Z)-octadecenoyl, 18:1(9Z)/18:1(11Z)) + octadecenoate (18:1(11Z)) + H+ | cytosol | - | Cre01.g002400.t1.1 or Cre03.g144524.t1.1 or Cre14.g611552.t1.1 or Cre14.g615550.t1.1 or Cre09.g391986.t1.1 or Cre03.g193500.t1.2 or Cre05.g234801.t1.1 or Cre06.g275150.t1.2 or Cre07.g325150.t1.1 or Cre12.g541352.t1.1 or Cre12.g541352.t2.1 or Cre12.g498750.t1.1 or Cre17.g698600.t1.1 or Cre17.g699100.t1.1 or Cre07.g322900.t1.1 | -
acyl-CoA: diacylglycerol acyltransferase (18:1(9Z)) | 1,2-Diacyl-sn-glycerol (1-(9Z)-octadecenoyl,2-(11Z)-octadecenoyl, 18:1(9Z)/18:1(11Z)) + (9Z)-octadecenoyl-coa => Triacylglycerol (18:1(9Z)/18:1(11Z)/18:1(9Z)) + CoA | cytosol | - | Cre01.g045903.t1.1 or Cre12.g557750.t1.1 or Cre03.g205050.t1.2 or Cre09.g386912.t1.1 or Cre06.g299050.t1.2 or Cre02.g079050.t1.1 | -
acyl-CoA: diacylglycerol acyltransferase (18:3(5Z,9Z,12Z)) | 1,2-Diacyl-sn-glycerol (1-(9Z)-octadecenoyl,2-(11Z)-octadecenoyl, 18:1(9Z)/18:1(11Z)) + pinolenyl-coa => Triacylglycerol (18:1(9Z)/18:1(11Z)/18:3(5Z,9Z,12Z)) + CoA | cytosol | - | Cre01.g045903.t1.1 or Cre12.g557750.t1.1 or Cre03.g205050.t1.2 or Cre09.g386912.t1.1 or Cre06.g299050.t1.2 or Cre02.g079050.t1.1 | -
triacylglycerol acylhydrolase (18:1(9Z)/18:1(11Z)/18:3(5Z,9Z,12Z)) | Triacylglycerol (18:1(9Z)/18:1(11Z)/18:3(5Z,9Z,12Z)) + H2O => 1,2-Diacyl-sn-glycerol (1-(9Z)-octadecenoyl,2-(11Z)-octadecenoyl, 18:1(9Z)/18:1(11Z)) + pinolenic acid (18:3(5Z,9Z,12Z)) + H+ | cytosol | - | Cre01.g002400.t1.1 or Cre03.g144524.t1.1 or Cre14.g611552.t1.1 or Cre14.g615550.t1.1 or Cre09.g391986.t1.1 or Cre03.g193500.t1.2 or Cre05.g234801.t1.1 or Cre06.g275150.t1.2 or Cre07.g325150.t1.1 or Cre12.g541352.t1.1 or Cre12.g541352.t2.1 or Cre12.g498750.t1.1 or Cre17.g698600.t1.1 or Cre17.g699100.t1.1 or Cre07.g322900.t1.1 | -
acyl-CoA: diacylglycerol acyltransferase (18:4(5Z,9Z,12Z,15Z)) | 1,2-Diacyl-sn-glycerol (1-(9Z)-octadecenoyl,2-(11Z)-octadecenoyl, 18:1(9Z)/18:1(11Z)) + coniferonyl-coa => Triacylglycerol (18:1(9Z)/18:1(11Z)/18:4(5Z,9Z,12Z,15Z)) + CoA | cytosol | - | Cre01.g045903.t1.1 or Cre12.g557750.t1.1 or Cre03.g205050.t1.2 or Cre09.g386912.t1.1 or Cre06.g299050.t1.2 or Cre02.g079050.t1.1 | -
triacylglycerol acylhydrolase (18:1(9Z)/18:1(11Z)/18:4(5Z,9Z,12Z,15Z)) | Triacylglycerol (18:1(9Z)/18:1(11Z)/18:4(5Z,9Z,12Z,15Z)) + H2O => 1,2-Diacyl-sn-glycerol (1-(9Z)-octadecenoyl,2-(11Z)-octadecenoyl, 18:1(9Z)/18:1(11Z)) + coniferonic acid (18:4(5Z,9Z,12Z,15Z)) | cytosol | - | Cre01.g002400.t1.1 or Cre03.g144524.t1.1 or Cre14.g611552.t1.1 or Cre14.g615550.t1.1 or Cre09.g391986.t1.1 or Cre03.g193500.t1.2 or Cre05.g234801.t1.1 or Cre06.g275150.t1.2 or Cre07.g325150.t1.1 or Cre12.g541352.t1.1 or Cre12.g541352.t2.1 or Cre12.g498750.t1.1 or Cre17.g698600.t1.1 or Cre17.g699100.t1.1 or Cre07.g322900.t1.1 | -
betaine lipid synthase (3-amino-3-carboxypropyltransferase) (18:1(9Z)/18:1(11Z)) | 1,2-Diacyl-sn-glycerol (1-(9Z)-octadecenoyl,2-(11Z)-octadecenoyl, 18:1(9Z)/18:1(11Z)) + S-Adenosyl-L-methionine => diacylglycerolhomoserine (18:1(9Z)/18:1(11Z)) + 5-Methylthioadenosine + H+ | cytosol | - | Cre07.g324200.t1.2 | -
betaine lipid synthase (trimethylase) (18:1(9Z)/18:1(11Z)) | diacylglycerolhomoserine (18:1(9Z)/18:1(11Z)) + 3 S-Adenosyl-L-methionine => diacylglyceryl-N,N,N-trimethylhomoserine (18:1(9Z)/18:1(11Z)) + 3 S-Adenosyl-L-homocysteine + 3 H+ | cytosol | - | Cre07.g324200.t1.2 | -
oleate desaturase (18:2(9Z,12Z)/18:1(11Z)) | diacylglyceryl-N,N,N-trimethylhomoserine (18:1(9Z)/18:1(11Z)) + O2 + 2 NADH => diacylglyceryl-N,N,N-trimethylhomoserine (18:2(9Z,12Z)/18:1(11Z)) + 2 H2O + 2 NAD+ | cytosol | - | Cre13.g590500.t1.1 or Cre17.g711150.t1.2 or Cre06.g288650.t1.2 | -
linoleate desaturase (18:3(9Z,12Z,15Z)/18:1(11Z)) | diacylglyceryl-N,N,N-trimethylhomoserine (18:2(9Z,12Z)/18:1(11Z)) + O2 + 2 NADH => diacylglyceryl-N,N,N-trimethylhomoserine (18:3(9Z,12Z,15Z)/18:1(11Z)) + 2 H2O + 2 NAD+ | cytosol | - | Cre01.g037600.t1.1 or Cre01.g037650.t1.2 or Cre01.g037700.t1.2 or Cre13.g590500.t1.1 or Cre17.g711150.t1.2 or Cre06.g288650.t1.2 | -
1,2-diacyl-sn-glycerol acylhydrolase (18:1(9Z)/18:1(11Z)) | 1,2-Diacyl-sn-glycerol (1-(9Z)-octadecenoyl,2-(11Z)-octadecenoyl, 18:1(9Z)/18:1(11Z)) + H2O => 1-monoacylglycerol (18:1(9Z)) + octadecenoate (18:1(11Z)) + H+ | cytosol | - | Cre01.g002400.t1.1 or Cre03.g144524.t1.1 or Cre14.g611552.t1.1 or Cre14.g615550.t1.1 or Cre09.g391986.t1.1 or Cre03.g193500.t1.2 or Cre05.g234801.t1.1 or Cre06.g275150.t1.2 or Cre07.g325150.t1.1 or Cre12.g541352.t1.1 or Cre12.g541352.t2.1 or Cre12.g498750.t1.1 or Cre17.g698600.t1.1 or Cre17.g699100.t1.1 or Cre07.g322900.t1.1 | -
1-acylglycerol acylhydrolase (18:1(9Z)) | 1-monoacylglycerol (18:1(9Z)) + H2O => Glycerol + octadecenoate (18:1(9Z)) + H+ | cytosol | - | Cre01.g028250.t1.2 or Cre01.g038900.t1.1 | -
diacylglycerol kinase (18:1(9Z)/18:1(11Z)) | ATP + 1,2-Diacyl-sn-glycerol (1-(9Z)-octadecenoyl,2-(11Z)-octadecenoyl, 18:1(9Z)/18:1(11Z)) => ADP + 1-(9Z)-octadecenoyl,2-(11Z)-octadecenoyl-sn-glycerol 3-phosphate + H+ | cytosol | - | Cre07.g312400.t1.1 or Cre07.g325550.t1.1 | -
phosphatidate phosphatase (18:1(9Z)/18:1(11Z)) | 1-(9Z)-octadecenoyl,2-(11Z)-octadecenoyl-sn-glycerol 3-phosphate + H2O => 1,2-Diacyl-sn-glycerol (1-(9Z)-octadecenoyl,2-(11Z)-octadecenoyl, 18:1(9Z)/18:1(11Z)) + Phosphate | cytosol | - | - | -
phospholipid: diacylglycerol acyltransferase (16:0) | 1-(11Z)-octadecenoyl,2-hexadecanoyl-sn-glycerol 3-phosphate + 1,2-Diacyl-sn-glycerol (1-(9Z)-octadecenoyl,2-(11Z)-octadecenoyl, 18:1(9Z)/18:1(11Z)) => 1-octadec-11-enoyl-sn-glycerol 3-phosphate + Triacylglycerol (18:1(9Z)/18:1(11Z)/16:0) | cytosol | - | Cre02.g106400.t1.1 | -
phospholipid: diacylglycerol acyltransferase (16:0) | 1-(9Z)-octadecenoyl,2-hexadecanoyl-sn-glycerol 3-phosphate + 1,2-Diacyl-sn-glycerol (1-(9Z)-octadecenoyl,2-(11Z)-octadecenoyl, 18:1(9Z)/18:1(11Z)) => 1-octadec-9-enoyl-sn-glycerol 3-phosphate + Triacylglycerol (18:1(9Z)/18:1(11Z)/16:0) | cytosol | - | Cre02.g106400.t1.1 | -
1-octadec-9-enoyl-sn-glycerol 3-phosphateO-acyltransferase (n-C16:0) (CoA substrate) | 1-octadec-9-enoyl-sn-glycerol 3-phosphate + Palmitoyl-CoA (n-C16:0CoA) => CoA + 1-(9Z)-octadecenoyl,2-hexadecanoyl-sn-glycerol 3-phosphate | cytosol | - | Cre09.g398289.t1.1 | -
phospholipid: diacylglycerol acyltransferase (16:0) | 1-(9Z)-octadecenoyl,2-hexadecanoyl-sn-glycerol 3-phosphate + 1,2-Diacyl-sn-glycerol (1-hexadecanoyl,2-(11Z)-octadecenoyl, 16:0/18:1(11Z)) => 1-octadec-9-enoyl-sn-glycerol 3-phosphate + Triacylglycerol (16:0/18:1(11Z)/16:0) | cytosol | - | Cre02.g106400.t1.1 | -
1-octadec-9-enoyl-sn-glycerol 3-phosphateO-acyltransferase ((11Z)-C18:1) (CoA substrate) | 1-octadec-9-enoyl-sn-glycerol 3-phosphate + (11Z)-octadecenoyl-coa => CoA + 1-(9Z)-octadecenoyl,2-(11Z)-octadecenoyl-sn-glycerol 3-phosphate | cytosol | - | Cre09.g398289.t1.1 | -
phospholipid: diacylglycerol acyltransferase (18:1(11Z)) | 1-(9Z)-octadecenoyl,2-(11Z)-octadecenoyl-sn-glycerol 3-phosphate + 1,2-Diacyl-sn-glycerol (1-hexadecanoyl,2-(11Z)-octadecenoyl, 16:0/18:1(11Z)) => 1-octadec-9-enoyl-sn-glycerol 3-phosphate + Triacylglycerol (16:0/18:1(11Z)/18:1(11Z)) | cytosol | - | Cre02.g106400.t1.1 | -
1-octadec-9-enoyl-sn-glycerol 3-phosphateO-acyltransferase ((9Z)-C18:1) (CoA substrate) | 1-octadec-9-enoyl-sn-glycerol 3-phosphate + (9Z)-octadecenoyl-coa => CoA + 1,2-di-(9Z)-octadecenoyl-sn-glycerol 3-phosphate | cytosol | - | Cre09.g398289.t1.1 | -
phosphatidate phosphatase (18:1(9Z)/18:1(9Z)) | 1,2-di-(9Z)-octadecenoyl-sn-glycerol 3-phosphate + H2O => 1,2-Diacyl-sn-glycerol (1,2-di-(9Z)-octadecenoyl, 18:1(9Z)/18:1(9Z)) + Phosphate | cytosol | - | - | -
acyl-CoA: diacylglycerol acyltransferase (16:0) | 1,2-Diacyl-sn-glycerol (1,2-di-(9Z)-octadecenoyl, 18:1(9Z)/18:1(9Z)) + Palmitoyl-CoA (n-C16:0CoA) => Triacylglycerol (18:1(9Z)/18:1(9Z)/16:0) + CoA | cytosol | - | Cre01.g045903.t1.1 or Cre12.g557750.t1.1 or Cre03.g205050.t1.2 or Cre09.g386912.t1.1 or Cre06.g299050.t1.2 or Cre02.g079050.t1.1 | -
triacylglycerol acylhydrolase (18:1(9Z)/18:1(9Z)/16:0) | Triacylglycerol (18:1(9Z)/18:1(9Z)/16:0) + H2O => 1,2-Diacyl-sn-glycerol (1,2-di-(9Z)-octadecenoyl, 18:1(9Z)/18:1(9Z)) + Hexadecanoate (n-C16:0) + H+ | cytosol | - | Cre01.g002400.t1.1 or Cre03.g144524.t1.1 or Cre14.g611552.t1.1 or Cre14.g615550.t1.1 or Cre09.g391986.t1.1 or Cre03.g193500.t1.2 or Cre05.g234801.t1.1 or Cre06.g275150.t1.2 or Cre07.g325150.t1.1 or Cre12.g541352.t1.1 or Cre12.g541352.t2.1 or Cre12.g498750.t1.1 or Cre17.g698600.t1.1 or Cre17.g699100.t1.1 or Cre07.g322900.t1.1 | -
acyl-CoA: diacylglycerol acyltransferase (18:0) | 1,2-Diacyl-sn-glycerol (1,2-di-(9Z)-octadecenoyl, 18:1(9Z)/18:1(9Z)) + octadecanoyl-coa => Triacylglycerol (18:1(9Z)/18:1(9Z)/18:0) + CoA | cytosol | - | Cre01.g045903.t1.1 or Cre12.g557750.t1.1 or Cre03.g205050.t1.2 or Cre09.g386912.t1.1 or Cre06.g299050.t1.2 or Cre02.g079050.t1.1 | -
triacylglycerol acylhydrolase (18:1(9Z)/18:1(9Z)/18:0) | Triacylglycerol (18:1(9Z)/18:1(9Z)/18:0) + H2O => 1,2-Diacyl-sn-glycerol (1,2-di-(9Z)-octadecenoyl, 18:1(9Z)/18:1(9Z)) + octadecanoate (n-C18:0) + H+ | cytosol | - | Cre01.g002400.t1.1 or Cre03.g144524.t1.1 or Cre14.g611552.t1.1 or Cre14.g615550.t1.1 or Cre09.g391986.t1.1 or Cre03.g193500.t1.2 or Cre05.g234801.t1.1 or Cre06.g275150.t1.2 or Cre07.g325150.t1.1 or Cre12.g541352.t1.1 or Cre12.g541352.t2.1 or Cre12.g498750.t1.1 or Cre17.g698600.t1.1 or Cre17.g699100.t1.1 or Cre07.g322900.t1.1 | -
acyl-CoA: diacylglycerol acyltransferase (18:1(11Z)) | 1,2-Diacyl-sn-glycerol (1,2-di-(9Z)-octadecenoyl, 18:1(9Z)/18:1(9Z)) + (11Z)-octadecenoyl-coa => Triacylglycerol (18:1(9Z)/18:1(9Z)/18:1(11Z)) + CoA | cytosol | - | Cre01.g045903.t1.1 or Cre12.g557750.t1.1 or Cre03.g205050.t1.2 or Cre09.g386912.t1.1 or Cre06.g299050.t1.2 or Cre02.g079050.t1.1 | -
triacylglycerol acylhydrolase (18:1(9Z)/18:1(9Z)/18:1(11Z)) | Triacylglycerol (18:1(9Z)/18:1(9Z)/18:1(11Z)) + H2O => 1,2-Diacyl-sn-glycerol (1,2-di-(9Z)-octadecenoyl, 18:1(9Z)/18:1(9Z)) + octadecenoate (18:1(11Z)) + H+ | cytosol | - | Cre01.g002400.t1.1 or Cre03.g144524.t1.1 or Cre14.g611552.t1.1 or Cre14.g615550.t1.1 or Cre09.g391986.t1.1 or Cre03.g193500.t1.2 or Cre05.g234801.t1.1 or Cre06.g275150.t1.2 or Cre07.g325150.t1.1 or Cre12.g541352.t1.1 or Cre12.g541352.t2.1 or Cre12.g498750.t1.1 or Cre17.g698600.t1.1 or Cre17.g699100.t1.1 or Cre07.g322900.t1.1 | -
acyl-CoA: diacylglycerol acyltransferase (18:1(9Z)) | 1,2-Diacyl-sn-glycerol (1,2-di-(9Z)-octadecenoyl, 18:1(9Z)/18:1(9Z)) + (9Z)-octadecenoyl-coa => Triacylglycerol (18:1(9Z)/18:1(9Z)/18:1(9Z)) + CoA | cytosol | - | Cre01.g045903.t1.1 or Cre12.g557750.t1.1 or Cre03.g205050.t1.2 or Cre09.g386912.t1.1 or Cre06.g299050.t1.2 or Cre02.g079050.t1.1 | -
triacylglycerol acylhydrolase (18:1(9Z)/18:1(9Z)/18:1(9Z)) | Triacylglycerol (18:1(9Z)/18:1(9Z)/18:1(9Z)) + H2O => 1,2-Diacyl-sn-glycerol (1,2-di-(9Z)-octadecenoyl, 18:1(9Z)/18:1(9Z)) + octadecenoate (18:1(9Z)) + H+ | cytosol | - | Cre01.g002400.t1.1 or Cre03.g144524.t1.1 or Cre14.g611552.t1.1 or Cre14.g615550.t1.1 or Cre09.g391986.t1.1 or Cre03.g193500.t1.2 or Cre05.g234801.t1.1 or Cre06.g275150.t1.2 or Cre07.g325150.t1.1 or Cre12.g541352.t1.1 or Cre12.g541352.t2.1 or Cre12.g498750.t1.1 or Cre17.g698600.t1.1 or Cre17.g699100.t1.1 or Cre07.g322900.t1.1 | -
acyl-CoA: diacylglycerol acyltransferase (18:3(5Z,9Z,12Z)) | 1,2-Diacyl-sn-glycerol (1,2-di-(9Z)-octadecenoyl, 18:1(9Z)/18:1(9Z)) + pinolenyl-coa => Triacylglycerol (18:1(9Z)/18:1(9Z)/18:3(5Z,9Z,12Z)) + CoA | cytosol | - | Cre01.g045903.t1.1 or Cre12.g557750.t1.1 or Cre03.g205050.t1.2 or Cre09.g386912.t1.1 or Cre06.g299050.t1.2 or Cre02.g079050.t1.1 | -
triacylglycerol acylhydrolase (18:1(9Z)/18:1(9Z)/18:3(5Z,9Z,12Z)) | Triacylglycerol (18:1(9Z)/18:1(9Z)/18:3(5Z,9Z,12Z)) + H2O => 1,2-Diacyl-sn-glycerol (1,2-di-(9Z)-octadecenoyl, 18:1(9Z)/18:1(9Z)) + pinolenic acid (18:3(5Z,9Z,12Z)) + H+ | cytosol | - | Cre01.g002400.t1.1 or Cre03.g144524.t1.1 or Cre14.g611552.t1.1 or Cre14.g615550.t1.1 or Cre09.g391986.t1.1 or Cre03.g193500.t1.2 or Cre05.g234801.t1.1 or Cre06.g275150.t1.2 or Cre07.g325150.t1.1 or Cre12.g541352.t1.1 or Cre12.g541352.t2.1 or Cre12.g498750.t1.1 or Cre17.g698600.t1.1 or Cre17.g699100.t1.1 or Cre07.g322900.t1.1 | -
acyl-CoA: diacylglycerol acyltransferase (18:4(5Z,9Z,12Z,15Z)) | 1,2-Diacyl-sn-glycerol (1,2-di-(9Z)-octadecenoyl, 18:1(9Z)/18:1(9Z)) + coniferonyl-coa => Triacylglycerol (18:1(9Z)/18:1(9Z)/18:4(5Z,9Z,12Z,15Z)) + CoA | cytosol | - | Cre01.g045903.t1.1 or Cre12.g557750.t1.1 or Cre03.g205050.t1.2 or Cre09.g386912.t1.1 or Cre06.g299050.t1.2 or Cre02.g079050.t1.1 | -
triacylglycerol acylhydrolase (18:1(9Z)/18:1(9Z)/18:4(5Z,9Z,12Z,15Z)) | Triacylglycerol (18:1(9Z)/18:1(9Z)/18:4(5Z,9Z,12Z,15Z)) + H2O => 1,2-Diacyl-sn-glycerol (1,2-di-(9Z)-octadecenoyl, 18:1(9Z)/18:1(9Z)) + coniferonic acid (18:4(5Z,9Z,12Z,15Z)) | cytosol | - | Cre01.g002400.t1.1 or Cre03.g144524.t1.1 or Cre14.g611552.t1.1 or Cre14.g615550.t1.1 or Cre09.g391986.t1.1 or Cre03.g193500.t1.2 or Cre05.g234801.t1.1 or Cre06.g275150.t1.2 or Cre07.g325150.t1.1 or Cre12.g541352.t1.1 or Cre12.g541352.t2.1 or Cre12.g498750.t1.1 or Cre17.g698600.t1.1 or Cre17.g699100.t1.1 or Cre07.g322900.t1.1 | -
betaine lipid synthase (3-amino-3-carboxypropyltransferase) (18:1(9Z)/18:1(9Z)) | 1,2-Diacyl-sn-glycerol (1,2-di-(9Z)-octadecenoyl, 18:1(9Z)/18:1(9Z)) + S-Adenosyl-L-methionine => diacylglycerolhomoserine (18:1(9Z)/18:1(9Z)) + 5-Methylthioadenosine + H+ | cytosol | - | Cre07.g324200.t1.2 | -
betaine lipid synthase (trimethylase) (18:1(9Z)/18:1(9Z)) | diacylglycerolhomoserine (18:1(9Z)/18:1(9Z)) + 3 S-Adenosyl-L-methionine => diacylglyceryl-N,N,N-trimethylhomoserine (18:1(9Z)/18:1(9Z)) + 3 S-Adenosyl-L-homocysteine + 3 H+ | cytosol | - | Cre07.g324200.t1.2 | -
oleate desaturase (18:1(9Z)/18:2(9Z,12Z)) (DGTS) | diacylglyceryl-N,N,N-trimethylhomoserine (18:1(9Z)/18:1(9Z)) + O2 + 2 NADH => diacylglyceryl-N,N,N-trimethylhomoserine (18:1(9Z)/18:2(9Z,12Z)) + 2 H2O + 2 NAD+ | cytosol | - | Cre13.g590500.t1.1 or Cre17.g711150.t1.2 or Cre06.g288650.t1.2 | -
delta5 desaturase (18:1(9Z)/18:3(5Z,9Z,12Z)) (DGTS) | diacylglyceryl-N,N,N-trimethylhomoserine (18:1(9Z)/18:2(9Z,12Z)) + O2 + 2 NADH => diacylglyceryl-N,N,N-trimethylhomoserine (18:1(9Z)/18:3(5Z,9Z,12Z)) + 2 H2O + 2 NAD+ | cytosol | - | Cre10.g453600.t1.2 or Cre10.g453600.t2.1 or Cre13.g590500.t1.1 or Cre17.g711150.t1.2 or Cre06.g288650.t1.2 | -
linoleate desaturase (18:1(9Z)/18:4(5Z,9Z,12Z,15Z)) (DGTS) | diacylglyceryl-N,N,N-trimethylhomoserine (18:1(9Z)/18:3(5Z,9Z,12Z)) + O2 + 2 NADH => diacylglyceryl-N,N,N-trimethylhomoserine (18:1(9Z)/18:4(5Z,9Z,12Z,15Z)) + 2 H2O + 2 NAD+ | cytosol | - | Cre01.g037600.t1.1 or Cre01.g037650.t1.2 or Cre01.g037700.t1.2 or Cre13.g590500.t1.1 or Cre17.g711150.t1.2 or Cre06.g288650.t1.2 | -
linoleate desaturase (18:2(9Z,12Z)/18:4(5Z,9Z,12Z,15Z)) | diacylglyceryl-N,N,N-trimethylhomoserine (18:1(9Z)/18:4(5Z,9Z,12Z,15Z)) + O2 + 2 NADH => diacylglyceryl-N,N,N-trimethylhomoserine (18:2(9Z,12Z)/18:4(5Z,9Z,12Z,15Z)) + 2 H2O + 2 NAD+ | cytosol | - | Cre01.g037600.t1.1 or Cre01.g037650.t1.2 or Cre01.g037700.t1.2 or Cre13.g590500.t1.1 or Cre17.g711150.t1.2 or Cre06.g288650.t1.2 | -
linoleate desaturase (18:3(9Z,12Z,15Z)/18:4(5Z,9Z,12Z,15Z)) | diacylglyceryl-N,N,N-trimethylhomoserine (18:2(9Z,12Z)/18:4(5Z,9Z,12Z,15Z)) + O2 + 2 NADH => diacylglyceryl-N,N,N-trimethylhomoserine (18:3(9Z,12Z,15Z)/18:4(5Z,9Z,12Z,15Z)) + 2 H2O + 2 NAD+ | cytosol | - | Cre01.g037600.t1.1 or Cre01.g037650.t1.2 or Cre01.g037700.t1.2 or Cre13.g590500.t1.1 or Cre17.g711150.t1.2 or Cre06.g288650.t1.2 | -
oleate desaturase (18:2(9Z,12Z)/18:3(5Z,9Z,12Z)) (DGTS) | diacylglyceryl-N,N,N-trimethylhomoserine (18:1(9Z)/18:3(5Z,9Z,12Z)) + O2 + 2 NADH => diacylglyceryl-N,N,N-trimethylhomoserine (18:2(9Z,12Z)/18:3(5Z,9Z,12Z)) + 2 H2O + 2 NAD+ | cytosol | - | Cre13.g590500.t1.1 or Cre17.g711150.t1.2 or Cre06.g288650.t1.2 | -
oleate desaturase (18:2(9Z,12Z)/18:4(5Z,9Z,12Z,15Z)) | diacylglyceryl-N,N,N-trimethylhomoserine (18:2(9Z,12Z)/18:3(5Z,9Z,12Z)) + O2 + 2 NADH => diacylglyceryl-N,N,N-trimethylhomoserine (18:2(9Z,12Z)/18:4(5Z,9Z,12Z,15Z)) + 2 H2O + 2 NAD+ | cytosol | - | Cre13.g590500.t1.1 or Cre17.g711150.t1.2 or Cre06.g288650.t1.2 | -
linoleate desaturase (18:3(9Z,12Z,15Z)/18:3(5Z,9Z,12Z)) | diacylglyceryl-N,N,N-trimethylhomoserine (18:2(9Z,12Z)/18:3(5Z,9Z,12Z)) + O2 + 2 NADH => diacylglyceryl-N,N,N-trimethylhomoserine (18:3(9Z,12Z,15Z)/18:3(5Z,9Z,12Z)) + 2 H2O + 2 NAD+ | cytosol | - | Cre01.g037600.t1.1 or Cre01.g037650.t1.2 or Cre01.g037700.t1.2 or Cre13.g590500.t1.1 or Cre17.g711150.t1.2 or Cre06.g288650.t1.2 | -
linoleate desaturase (18:3(9Z,12Z,15Z)/18:4(5Z,9Z,12Z,15Z)) | diacylglyceryl-N,N,N-trimethylhomoserine (18:3(9Z,12Z,15Z)/18:3(5Z,9Z,12Z)) + O2 + 2 NADH => diacylglyceryl-N,N,N-trimethylhomoserine (18:3(9Z,12Z,15Z)/18:4(5Z,9Z,12Z,15Z)) + 2 H2O + 2 NAD+ | cytosol | - | Cre01.g037600.t1.1 or Cre01.g037650.t1.2 or Cre01.g037700.t1.2 or Cre13.g590500.t1.1 or Cre17.g711150.t1.2 or Cre06.g288650.t1.2 | -
oleate desaturase (18:2(9Z,12Z)/18:2(9Z,12Z)) | diacylglyceryl-N,N,N-trimethylhomoserine (18:1(9Z)/18:2(9Z,12Z)) + O2 + 2 NADH => diacylglyceryl-N,N,N-trimethylhomoserine (18:2(9Z,12Z)/18:2(9Z,12Z)) + 2 H2O + 2 NAD+ | cytosol | - | Cre13.g590500.t1.1 or Cre17.g711150.t1.2 or Cre06.g288650.t1.2 | -
delta5 desaturase (18:2(9Z,12Z)/18:3(5Z,9Z,12Z)) | diacylglyceryl-N,N,N-trimethylhomoserine (18:2(9Z,12Z)/18:2(9Z,12Z)) + O2 + 2 NADH => diacylglyceryl-N,N,N-trimethylhomoserine (18:2(9Z,12Z)/18:3(5Z,9Z,12Z)) + 2 H2O + 2 NAD+ | cytosol | - | Cre10.g453600.t1.2 or Cre10.g453600.t2.1 or Cre13.g590500.t1.1 or Cre17.g711150.t1.2 or Cre06.g288650.t1.2 | -
oleate desaturase (18:2(9Z,12Z)/18:1(9Z)) | diacylglyceryl-N,N,N-trimethylhomoserine (18:1(9Z)/18:1(9Z)) + O2 + 2 NADH => diacylglyceryl-N,N,N-trimethylhomoserine (18:2(9Z,12Z)/18:1(9Z)) + 2 H2O + 2 NAD+ | cytosol | - | Cre13.g590500.t1.1 or Cre17.g711150.t1.2 or Cre06.g288650.t1.2 | -
oleate desaturase (18:2(9Z,12Z)/18:2(9Z,12Z)) | diacylglyceryl-N,N,N-trimethylhomoserine (18:2(9Z,12Z)/18:1(9Z)) + O2 + 2 NADH => diacylglyceryl-N,N,N-trimethylhomoserine (18:2(9Z,12Z)/18:2(9Z,12Z)) + 2 H2O + 2 NAD+ | cytosol | - | Cre13.g590500.t1.1 or Cre17.g711150.t1.2 or Cre06.g288650.t1.2 | -
linoleate desaturase (18:3(9Z,12Z,15Z)/18:1(9Z)) | diacylglyceryl-N,N,N-trimethylhomoserine (18:2(9Z,12Z)/18:1(9Z)) + O2 + 2 NADH => diacylglyceryl-N,N,N-trimethylhomoserine (18:3(9Z,12Z,15Z)/18:1(9Z)) + 2 H2O + 2 NAD+ | cytosol | - | Cre01.g037600.t1.1 or Cre01.g037650.t1.2 or Cre01.g037700.t1.2 or Cre13.g590500.t1.1 or Cre17.g711150.t1.2 or Cre06.g288650.t1.2 | -
1,2-diacyl-sn-glycerol acylhydrolase (18:1(9Z)/18:1(9Z)) | 1,2-Diacyl-sn-glycerol (1,2-di-(9Z)-octadecenoyl, 18:1(9Z)/18:1(9Z)) + H2O => 1-monoacylglycerol (18:1(9Z)) + octadecenoate (18:1(9Z)) + H+ | cytosol | - | Cre01.g002400.t1.1 or Cre03.g144524.t1.1 or Cre14.g611552.t1.1 or Cre14.g615550.t1.1 or Cre09.g391986.t1.1 or Cre03.g193500.t1.2 or Cre05.g234801.t1.1 or Cre06.g275150.t1.2 or Cre07.g325150.t1.1 or Cre12.g541352.t1.1 or Cre12.g541352.t2.1 or Cre12.g498750.t1.1 or Cre17.g698600.t1.1 or Cre17.g699100.t1.1 or Cre07.g322900.t1.1 | -
diacylglycerol kinase (18:1(9Z)/18:1(9Z)) | ATP + 1,2-Diacyl-sn-glycerol (1,2-di-(9Z)-octadecenoyl, 18:1(9Z)/18:1(9Z)) => ADP + 1,2-di-(9Z)-octadecenoyl-sn-glycerol 3-phosphate + H+ | cytosol | - | Cre07.g312400.t1.1 or Cre07.g325550.t1.1 | -
phospholipid: diacylglycerol acyltransferase (18:1(9Z)) | 1,2-di-(9Z)-octadecenoyl-sn-glycerol 3-phosphate + 1,2-Diacyl-sn-glycerol (1-hexadecanoyl,2-(11Z)-octadecenoyl, 16:0/18:1(11Z)) => 1-octadec-9-enoyl-sn-glycerol 3-phosphate + Triacylglycerol (16:0/18:1(11Z)/18:1(9Z)) | cytosol | - | Cre02.g106400.t1.1 | -
phospholipid: diacylglycerol acyltransferase (18:1(9Z)) | 1,2-di-(9Z)-octadecenoyl-sn-glycerol 3-phosphate + 1,2-Diacyl-sn-glycerol (1-hexadecanoyl,2-(9Z)-octadecenoyl, 16:0/18:1(9Z)) => 1-octadec-9-enoyl-sn-glycerol 3-phosphate + Triacylglycerol (16:0/18:1(9Z)/18:1(9Z)) | cytosol | - | Cre02.g106400.t1.1 | -
phospholipid: diacylglycerol acyltransferase (18:1(9Z)) | 1,2-di-(9Z)-octadecenoyl-sn-glycerol 3-phosphate + 1,2-Diacyl-sn-glycerol (1-octadecanoyl,2-(9Z)-octadecenoyl, 18:0/18:1(9Z)) => 1-octadec-9-enoyl-sn-glycerol 3-phosphate + Triacylglycerol (18:0/18:1(9Z)/18:1(9Z)) | cytosol | - | Cre02.g106400.t1.1 | -
phospholipid: diacylglycerol acyltransferase (18:1(9Z)) | 1,2-di-(9Z)-octadecenoyl-sn-glycerol 3-phosphate + 1,2-Diacyl-sn-glycerol (1,2-di-(11Z)-octadecenoyl, 18:1(11Z)/18:1(11Z)) => 1-octadec-9-enoyl-sn-glycerol 3-phosphate + Triacylglycerol (18:1(11Z)/18:1(11Z)/18:1(9Z)) | cytosol | - | Cre02.g106400.t1.1 | -
phospholipid: diacylglycerol acyltransferase (18:1(9Z)) | 1,2-di-(9Z)-octadecenoyl-sn-glycerol 3-phosphate + 1,2-Diacyl-sn-glycerol (1-(11Z)-octadecenoyl,2-(9Z)-octadecenoyl, 18:1(11Z)/18:1(9Z)) => 1-octadec-9-enoyl-sn-glycerol 3-phosphate + Triacylglycerol (18:1(11Z)/18:1(9Z)/18:1(9Z)) | cytosol | - | Cre02.g106400.t1.1 | -

Subsystem: Glycerolipid metabolism